PR_BF_Cellulose (itsamit/BovineGut): Valine, leucine and isoleucine degradation
Organism: an organism or community that the file does not name
10 reactions and 7 genes.
The model file names no subsystems; reactions are grouped by the subsystem or pathway that their identifiers have in BiGG, VMH, KEGG or MetaCyc, so a group may be only a fragment of its pathway.

reaction | equation | compartment | EC | gene rule | PMID
L-Isoleucine:2-oxoglutarate aminotransferase | L-Isoleucine + 2-Oxoglutarate <-> 3MOP + L-Glutamate | c0bf | 2.6.1.42 | fig|6666666.1032887.peg.2238 | -
L-Valine:2-oxoglutarate aminotransferase | 2-Oxoglutarate + L-Valine <-> L-Glutamate + 3-Methyl-2-oxobutanoate | c0bf | 2.6.1.42, 2.6.1.6 | fig|6666666.1032887.peg.2238 | -
L-Leucine:2-oxoglutarate aminotransferase | 2-Oxoglutarate + L-Leucine <-> L-Glutamate + 4MOP | c0bf | 2.6.1.42, 2.6.1.6, 2.6.1.67 | fig|6666666.1032887.peg.2238 | -
acetyl CoA propanoyl CoA 2 C acetyltransferase | Acetyl-CoA + Propionyl-CoA <-> 2-Methylacetoacetyl-CoA + CoA | c0bf | 2.3.1.16, 2.3.1.9 | fig|6666666.1032887.peg.4103 or fig|6666666.1032887.peg.3546 | -
L-Isoleucine:2-oxoglutarate aminotransferase | L-Isoleucine + 2-Oxoglutarate <-> 3MOP + L-Glutamate | c0pr | 2.6.1.42 | fig|6666666.670881.peg.166 | -
L-Valine:2-oxoglutarate aminotransferase | L-Valine + 2-Oxoglutarate <-> L-Glutamate + 3-Methyl-2-oxobutanoate | c0pr | 2.6.1.42, 2.6.1.6 | fig|6666666.670881.peg.166 | -
L-Leucine:2-oxoglutarate aminotransferase | 2-Oxoglutarate + L-Leucine <-> L-Glutamate + 4MOP | c0pr | 2.6.1.42, 2.6.1.6, 2.6.1.67 | fig|6666666.670881.peg.166 | -
Methylmalonyl CoA epimerase | L-methylmalonyl-CoA <-> D-methylmalonyl-CoA | c0pr | 5.1.99.1 | fig|6666666.670881.peg.1298 | -
(2S)-alpha-Leucine 2,3-aminomutase | L-Leucine <-> L-beta-Leucine | c0pr | 5.4.3.7 | fig|6666666.670881.peg.1776 | -
(R)-Methylmalonyl-CoA CoA-carbonylmutase | L-methylmalonyl-CoA -> Succinyl-CoA | c0pr | 5.4.99.2 | fig|6666666.618173.peg.1728 | - Closed in the default model.